Heme Biosynthesis in an organism or community that the file does not name
Subsystem of Skeletal Muscle ['T3(81416)'] (ACabbia/tissueModels-distance), a genome-scale metabolic model of an organism or community that the file does not name. It holds 5 reactions and 3 genes.
The model file names no subsystems; reactions are grouped by the subsystem or pathway that their identifiers have in BiGG, VMH, KEGG or MetaCyc, so a group may be only a fragment of its pathway.

1. Fe(III) reduction (ascorbate) (FE3R2e)
   L-ascorbate + 2 iron(3+) => dehydroascorbide(1-) + 2 iron(2+) + 2 H+  (extracellular space)
   Genes: HGNC:20797

2. 5-Aminolevulinate mitochondrial transport (5AOPtm)
   5-aminolevulinic acid [cytoplasm] <=> 5-aminolevulinic acid [mitochondrion]

3. protoporphyrinogen IX mitochondrial transport (PPPG9tm)
   protoporphyrinogen(2-) [cytoplasm] <=> protoporphyrinogen(2-) [mitochondrion]

4. protoporphyrinogen oxidase, mitochondrial (PPPGOm), EC 1.3.3.4
   3 dioxygen + 2 protoporphyrinogen(2-) => 6 H2O + 2 protoporphyrinate  (mitochondrion)
   Genes: HGNC:9280

5. Ferrochelatase, mitochondrial (FCLTm), EC 4.99.1.1
   iron(2+) + protoporphyrinate => 2 H+ + ferroheme b  (mitochondrion)
   Genes: HGNC:3647

Genes: HGNC:3647, HGNC:20797, HGNC:9280